Achromobacter xylosoxidans GCA_027529815.1 (cristalzucsd/Achromobacter_xylosoxidans): Anaplerotic Reactions
Organism: Achromobacter xylosoxidans
8 reactions and 12 genes.
The model file names no subsystems; reactions are grouped by the subsystem or pathway that their identifiers have in BiGG, VMH, KEGG or MetaCyc, so a group may be only a fragment of its pathway.

1. Inorganic triphosphatase (PPA2), EC 3.6.1.25
   Inorganic triphosphate + H2O → H+ + Phosphate + Diphosphate  (cytoplasm)
   Genes: G_MCZ8404626__46__1 or G_MCZ8400886__46__1

2. Inorganic diphosphatase (PPA), EC 3.6.1.1
   Diphosphate + H2O → H+ + 2 Phosphate  (cytoplasm)
   Genes: G_MCZ8399913__46__1

3. Isocitrate lyase (ICL), EC 4.1.3.1
   Isocitrate → Glyoxylate + Succinate  (cytoplasm)
   Genes: G_MCZ8404072__46__1

4. Malate synthase (MALS), EC 2.3.3.9
   Acetyl-CoA + Glyoxylate + H2O → H+ + L-Malate + CoA  (cytoplasm)
   Genes: G_MCZ8400496__46__1

5. Malic enzyme (NAD) (ME1), EC 1.1.1.38, 1.1.1.39
   NAD+ + L-Malate → Pyruvate + NADH + CO2  (cytoplasm)
   Genes: G_MCZ8400156__46__1 or G_MCZ8401166__46__1

6. Malic enzyme (NADP) (ME2), EC 1.1.1.40
   L-Malate + NADP+ → NADPH + Pyruvate + CO2  (cytoplasm)
   Genes: G_MCZ8400146__46__1 or G_MCZ8403717__46__1 or G_MCZ8404143__46__1

7. Phosphoenolpyruvate carboxykinase (PPCK), EC 4.1.1.49
   ATP + Oxaloacetate → Phosphoenolpyruvate + ADP + CO2  (cytoplasm)
   Genes: G_MCZ8404191__46__1

8. Phosphoenolpyruvate carboxylase (PPC), EC 4.1.1.31
   Phosphoenolpyruvate + H2O + CO2 → H+ + Phosphate + Oxaloacetate  (cytoplasm)
   Genes: G_MCZ8400826__46__1

Genes: G_MCZ8404191__46__1, G_MCZ8400156__46__1, G_MCZ8401166__46__1, G_MCZ8400826__46__1, G_MCZ8400496__46__1, G_MCZ8400146__46__1, G_MCZ8403717__46__1, G_MCZ8404143__46__1, G_MCZ8404626__46__1, G_MCZ8400886__46__1, G_MCZ8399913__46__1, G_MCZ8404072__46__1